One subsystem of KBase model GCF_000217795.1, a genome-scale metabolic model of Thermodesulfatator indicus DSM 15286: 3 reactions and 2 genes.
The model file names no subsystems; reactions are grouped by the subsystem or pathway that their identifiers have in BiGG, VMH, KEGG or MetaCyc, so a group may be only a fragment of its pathway.

1. ATP:propanoate adenylyltransferase, EC 6.2.1.1, 6.2.1.17
   PPi + Propionyladenylate => ATP + Propionate  (cytosol)
   Genes: THEIN_RS06335 and THEIN_RS00770
   KEGG R01354

2. Propanoate:CoA ligase (ADP-forming), EC 6.2.1.13
   ATP + CoA + Propionate <=> ADP + Phosphate + Propionyl-CoA  (cytosol)
   Genes: THEIN_RS06335 and THEIN_RS00770
   KEGG R00920

3. Propionyladenylate:CoA propionyltransferase, EC 6.2.1.1, 6.2.1.17
   CoA + Propionyladenylate => AMP + H+ + Propionyl-CoA  (cytosol)
   Genes: THEIN_RS06335 and THEIN_RS00770
   KEGG R00926

Genes: THEIN_RS06335, THEIN_RS00770

Subsystem: Propanoate metabolism